Cardiolipin Biosynthesis CL(a-13:0/14:0/15:0/21:0) (SMP0675040)

Organism: Rattus norvegicus
Category: Metabolite Pathway / Metabolic
Propagated by homology from SMP0230544

Summary:
Cardiolipin (CL) is an important component of the inner mitochondrial membrane where it constitutes about 20% of the total lipid composition. It is essential for the optimal function of numerous enzymes that are involved in mitochondrial energy metabolism (Wikipedia). Cardiolipin biosynthesis occurs mainly in the mitochondria, but there also exists an alternative synthesis route for CDP-diacylglycerol that takes place in the endoplasmic reticulum. This second route may supplement this pathway. All membrane-localized enzymes are coloured dark green in the image. First, dihydroxyacetone phosphate (or glycerone phosphate) from glycolysis is used by the cytosolic enzyme glycerol-3-phosphate dehydrogenase [NAD(+)] to synthesize sn-glycerol 3-phosphate. Second, the mitochondrial outer membrane enzyme glycerol-3-phosphate acyltransferase esterifies an acyl-group to the sn-1 position of sn-glycerol 3-phosphate to form 1-acyl-sn-glycerol 3-phosphate (lysophosphatidic acid or LPA). Third, the enzyme 1-acyl-sn-glycerol-3-phosphate acyltransferase converts LPA into phosphatidic acid (PA or 1,2-diacyl-sn-glycerol 3-phosphate) by esterifying an acyl-group to the sn-2 position of the glycerol backbone. PA is then transferred to the inner mitochondrial membrane to continue cardiolipin synthesis. Fourth, magnesium-dependent phosphatidate cytidylyltransferase catalyzes the conversion of PA into CDP-diacylglycerol. Fifth, CDP-diacylglycerol--glycerol-3-phosphate 3-phosphatidyltransferase synthesizes phosphatidylglycerophosphate (PGP). Sixth, phosphatidylglycerophosphatase and protein-tyrosine phosphatase dephosphorylates PGP to form phosphatidylglycerol (PG). Last, cardiolipin synthase catalyzes the synthesis of cardiolipin by transferring a phosphatidyl group from a second CDP-diacylglycerol to PG. It requires a divalent metal cation cofactor.

References:
PMID 15057822, PMID 22673903, PMID 15489334, PMID 15632090